Model Exported from COBRA Toolbox (emilpaulitz/PCM): Reactions with no subsystem (part 1 of 3)
Organism: an organism or community that the file does not name
671 reactions and 460 genes.

1. 5-methyltetrahydrofolate:NADP+ oxidoreductase (R01224)
   NADP+ + 5-Methyltetrahydrofolate -> NADPH + 3 H+, proton + 5,10-Methylenetetrahydrofolate  (chloroplast)
   Note: Evidence and GPR from Uniprot or BRENDA

2. glutathione:NAD+ oxidoreductase (reversible) (R00094_REV), EC 1.8.1.7
   NADH + H+, proton + Glutathione disulfide -> 2 Glutathione + NAD+  (chloroplast)
   Genes: ATYo_0_3G49730

3. glutathione:NAD+ oxidoreductase (R00094), EC 1.8.1.7
   2 Glutathione + NAD+ -> NADH + H+, proton + Glutathione disulfide  (chloroplast)
   Genes: ATYo_0_3G49730

4. ADP aminohydrolase (R00123)
   H2O, water + Adenosine 5-diphosphate + 4 H+, proton -> IDP + Ammonia  (chloroplast)
   Note: Evidence and GPR from Uniprot or BRENDA

5. ITP:pyruvate 2-O-phosphotransferase (R00724_EXP_1), EC 2.7.1.40
   Phosphoenolpyruvate + 2 H+, proton + IDP -> Pyruvate + ITP  (chloroplast)
   Genes: ATYo_0_1G39180 and ATYo_0_3G32130

6. D-alanine:2-oxoglutarate aminotransferase (reversible) (R01148_REV)
   Pyruvate + D-Glutamate -> alpha-Ketoglutarate, 2-Oxoglutarate + H+, proton + D-Alanine  (chloroplast)
   Genes: ATYo_0_5G56530
   Note: Imported from aragem model, gpr from Uniprot

7. D-alanine:2-oxoglutarate aminotransferase (R01148)
   alpha-Ketoglutarate, 2-Oxoglutarate + H+, proton + D-Alanine -> Pyruvate + D-Glutamate  (chloroplast)
   Genes: ATYo_0_5G56530
   Note: Imported from aragem model, gpr from Uniprot

8. pyruvate:[dihydrolipoyllysine-residue acetyltransferase]-lipoyllysine 2-oxidoreductase (decarboxylating, acceptor-acetylating) (R01699_EXP_1), EC 1.2.4.1
   Pyruvate + H+, proton + Enzyme N6-(lipoyl)lysine -> (R)-N6-(S8-acetyldihydrolipoyl)-L-lysine residue + CO2, carbon dioxide  (chloroplast)
   Genes: ATYo_0_1G10090

9. pyruvate:[dihydrolipoyllysine-residue acetyltransferase]-lipoyllysine 2-oxidoreductase (decarboxylating, acceptor-acetylating) (R01699_EXP_2), EC 1.2.4.1
   Pyruvate + H+, proton + Enzyme N6-(lipoyl)lysine -> (R)-N6-(S8-acetyldihydrolipoyl)-L-lysine residue + CO2, carbon dioxide  (chloroplast)
   Genes: ATYo_0_1G37120

10. pyruvate:[dihydrolipoyllysine-residue acetyltransferase]-lipoyllysine 2-oxidoreductase (decarboxylating, acceptor-acetylating) (R01699_EXP_3), EC 1.2.4.1
   Pyruvate + H+, proton + Enzyme N6-(lipoyl)lysine -> (R)-N6-(S8-acetyldihydrolipoyl)-L-lysine residue + CO2, carbon dioxide  (chloroplast)
   Genes: ATYo_0_2G33220

11. 2-Acetolactate pyruvate-lyase (carboxylating) (reversible) (R03050_REV), EC 2.2.1.6
   Pyruvate + 2-(alpha-Hydroxyethyl)thiamine diphosphate -> ThPP, Thiamine pyrophosphate + 2-Acetolactate  (chloroplast)
   Genes: ATYo_0_3G43890

12. 2-Acetolactate pyruvate-lyase (carboxylating) (R03050), EC 2.2.1.6
   ThPP, Thiamine pyrophosphate + 2-Acetolactate -> Pyruvate + 2-(alpha-Hydroxyethyl)thiamine diphosphate  (chloroplast)
   Genes: ATYo_0_3G43890

13. (S)-2-Aceto-2-hydroxybutanoate pyruvate-lyase (carboxylating) (R04673), EC 2.2.1.6
   H+, proton + 2-Oxobutanoate + 2-(alpha-Hydroxyethyl)thiamine diphosphate -> ThPP, Thiamine pyrophosphate + (S)-2-Aceto-2-hydroxybutanoate  (chloroplast)
   Genes: ATYo_0_3G43890

14. (S)-2-Aceto-2-hydroxybutanoate pyruvate-lyase (carboxylating) (reversible) (R04673_REV), EC 2.2.1.6
   ThPP, Thiamine pyrophosphate + (S)-2-Aceto-2-hydroxybutanoate -> H+, proton + 2-Oxobutanoate + 2-(alpha-Hydroxyethyl)thiamine diphosphate  (chloroplast)
   Genes: ATYo_0_3G43890

15. GTP:pyruvate 2-O-phosphotransferase (R00430_EXP_1), EC 2.7.1.40
   Phosphoenolpyruvate + H+, proton + Guanosine diphosphate -> Pyruvate + Guanosine triphosphate  (chloroplast)
   Genes: ATYo_0_1G39180 and ATYo_0_3G32130

16. GTP:pyruvate 2-O-phosphotransferase (R00430_EXP_2), EC 2.7.1.40
   Phosphoenolpyruvate + H+, proton + Guanosine diphosphate -> Pyruvate + Guanosine triphosphate  (chloroplast)
   Genes: ATYo_0_3G32130 and ATYo_0_5G51760

17. CTP:pyruvate 2-O-phosphotransferase (R00572_EXP_1), EC 2.7.1.40
   Phosphoenolpyruvate + H+, proton + CDP -> Pyruvate + Cytidine triphosphate  (chloroplast)
   Genes: ATYo_0_1G39180 and ATYo_0_3G32130

18. CTP:D-fructose-6-phosphate 1-phosphotransferase (R00767_EXP_1), EC 2.7.1.11
   H+, proton + D-Fructose 6-phosphate + Cytidine triphosphate -> CDP + Fructose 1,6-bisphosphate  (chloroplast)
   Genes: ATYo_0_2G21980

19. CTP:pyruvate 2-O-phosphotransferase (R00572_EXP_2), EC 2.7.1.40
   Phosphoenolpyruvate + H+, proton + CDP -> Pyruvate + Cytidine triphosphate  (chloroplast)
   Genes: ATYo_0_3G32130 and ATYo_0_5G51760

20. CTP:D-fructose-6-phosphate 1-phosphotransferase (R00767_EXP_2), EC 2.7.1.11
   H+, proton + D-Fructose 6-phosphate + Cytidine triphosphate -> CDP + Fructose 1,6-bisphosphate  (chloroplast)
   Genes: ATYo_0_5G60240

21. UTP:pyruvate 2-O-phosphotransferase (R00659_EXP_1), EC 2.7.1.40
   Uridine diphosphate + Phosphoenolpyruvate + H+, proton -> Pyruvate + Uridine triphosphate  (chloroplast)
   Genes: ATYo_0_1G39180 and ATYo_0_3G32130

22. UTP:D-fructose-6-phosphate 1-phosphotransferase (R00769_EXP_1), EC 2.7.1.11
   Uridine triphosphate + H+, proton + D-Fructose 6-phosphate -> Uridine diphosphate + Fructose 1,6-bisphosphate  (chloroplast)
   Genes: ATYo_0_2G21980

23. UTP:pyruvate 2-O-phosphotransferase (R00659_EXP_2), EC 2.7.1.40
   Uridine diphosphate + Phosphoenolpyruvate + H+, proton -> Pyruvate + Uridine triphosphate  (chloroplast)
   Genes: ATYo_0_3G32130 and ATYo_0_5G51760

24. UTP:D-fructose-6-phosphate 1-phosphotransferase (R00769_EXP_2), EC 2.7.1.11
   Uridine triphosphate + H+, proton + D-Fructose 6-phosphate -> Uridine diphosphate + Fructose 1,6-bisphosphate  (chloroplast)
   Genes: ATYo_0_5G60240

25. ITP:pyruvate 2-O-phosphotransferase (R00724_EXP_2), EC 2.7.1.40
   Phosphoenolpyruvate + 2 H+, proton + IDP -> Pyruvate + ITP  (chloroplast)
   Genes: ATYo_0_3G32130 and ATYo_0_5G51760

26. ITP:D-fructose-6-phosphate 1-phosphotransferase (R00770_EXP_1), EC 2.7.1.11
   ITP + D-Fructose 6-phosphate -> IDP + Fructose 1,6-bisphosphate  (chloroplast)
   Genes: ATYo_0_2G21980

27. ITP:D-fructose-6-phosphate 1-phosphotransferase (R00770_EXP_2), EC 2.7.1.11
   ITP + D-Fructose 6-phosphate -> IDP + Fructose 1,6-bisphosphate  (chloroplast)
   Genes: ATYo_0_5G60240

28. ATP:D-fructose 6-phosphotransferase (R00867)
   Adenosine 5-triphosphate + H+, proton + D-Fructose -> Adenosine 5-diphosphate + D-Fructose 6-phosphate  (chloroplast)
   Genes: ATYo_0_1G59270
   Note: Imported from aragem model, gpr from Uniprot

29. ADP:D-ribose-5-phosphate adenylyltransferase (R01052)
   Adenosine 5-diphosphate + 3 H+, proton + D-Ribose 5-phosphate -> Orthophosphate + ADP-ribose  (chloroplast)
   Note: Evidence and GPR from Uniprot or BRENDA

30. beta-D-Glucose 6-phosphate ketol-isomerase (reversible) (R03321_REV), EC 5.3.1.9
   D-Fructose 6-phosphate -> 2 H+, proton + beta-D-glucose 6-phosphate  (chloroplast)
   Genes: ATYo_0_4G31890

31. dATP:pyruvate 2-O-phosphotransferase (R01138_EXP_1), EC 2.7.1.40
   Phosphoenolpyruvate + H+, proton + dADP -> Pyruvate + dATP  (chloroplast)
   Genes: ATYo_0_1G39180 and ATYo_0_3G32130

32. dATP:pyruvate 2-O-phosphotransferase (R01138_EXP_2), EC 2.7.1.40
   Phosphoenolpyruvate + H+, proton + dADP -> Pyruvate + dATP  (chloroplast)
   Genes: ATYo_0_3G32130 and ATYo_0_5G51760

33. D-amino-acid:oxygen oxidoreductase (deaminating) (R01340)
   H2O, water + O2, oxygen + H+, proton + D-Amino acid -> Hydrogen peroxide + 2-Oxo acid + Ammonia  (chloroplast)
   Note: Evidence and GPR from Uniprot or BRENDA

34. phenylpyruvate:oxygen oxidoreductase (hydroxylating,decarboxylating) (R01372)
   O2, oxygen + H+, proton + Phenylpyruvate -> 2-Hydroxyphenylacetate + CO2, carbon dioxide  (chloroplast)
   Note: Evidence and GPR from Uniprot or BRENDA

35. L-glutamine:phenylpyruvate aminotransferase (R01375)
   Glutamine + H+, proton + Phenylpyruvate -> 2-Oxoglutaramate + Phenylalanine  (chloroplast)
   Note: Evidence and GPR from Uniprot or BRENDA

36. L-glutamine:phenylpyruvate aminotransferase (reversible) (R01375_REV)
   2-Oxoglutaramate + Phenylalanine -> Glutamine + H+, proton + Phenylpyruvate  (chloroplast)
   Note: Evidence and GPR from Uniprot or BRENDA

37. phenylpyruvate keto-enol-isomerase (R01378)
   H+, proton + Phenylpyruvate -> 2-Hydroxy-3-phenylpropenoate  (chloroplast)
   Note: Evidence and GPR from Uniprot or BRENDA

38. phenylpyruvate keto-enol-isomerase (reversible) (R01378_REV)
   2-Hydroxy-3-phenylpropenoate -> H+, proton + Phenylpyruvate  (chloroplast)
   Note: Evidence and GPR from Uniprot or BRENDA

39. 5,10-Methenyltetrahydrofolate 5-hydrolase (decyclizing) (reversible) (R01655_REV), EC 3.5.4.9
   H+, proton + 10-Formyltetrahydrofolate -> H2O, water + 5,10-Methenyltetrahydrofolate  (chloroplast)
   Genes: ATYo_0_4G10660

40. sucrose alpha-glucohydrolase (R00802)
   H2O, water + Sucrose -> alpha-D-Glucose + beta-D-Fructose  (chloroplast)
   Genes: ATYo_0_5G29280
   Note: Imported from aragem model, gpr from Uniprot

41. sugar-phosphate phosphohydrolase (R00804)
   H2O, water + Sugar phosphate -> Orthophosphate + Sugar  (chloroplast)
   Note: Evidence and GPR from Uniprot or BRENDA

42. L-histidinol:NAD+ oxidoreductase (R01158)
   H2O, water + L-histidinol + 2 NAD+ -> 2 NADH + 2 H+, proton + L-Histidine  (chloroplast)
   Note: Imported from aragem model, gpr from Uniprot

43. dGTP:pyruvate 2-O-phosphotransferase (R01858_EXP_1)
   Phosphoenolpyruvate + 2 H+, proton + dGDP -> Pyruvate + dGTP  (chloroplast)
   Genes: ATYo_0_1G39180 and ATYo_0_3G32130

44. dGTP:pyruvate 2-O-phosphotransferase (R01858_EXP_2)
   Phosphoenolpyruvate + 2 H+, proton + dGDP -> Pyruvate + dGTP  (chloroplast)
   Genes: ATYo_0_3G32130 and ATYo_0_5G51760

45. NADPH:oxidized-thioredoxin oxidoreductase (R02016)
   NADPH + H+, proton + Thioredoxin disulfide -> NADP+ + Thioredoxin  (chloroplast)
   Genes: ATYo_0_2G40090

46. O3-acetyl-L-serine:thiosulfate 2-amino-2-carboxyethyltransferase (reducing, L-cysteine-forming); (R04859)
   Thiosulfate + Thioredoxin + O-Acetyl-L-serine -> Acetate + 2 H+, proton + Sulfite + Cysteine + Thioredoxin disulfide  (chloroplast)
   Genes: ATYo_0_2G42170

47. O3-acetyl-L-serine:thiosulfate 2-amino-2-carboxyethyltransferase (reducing, L-cysteine-forming); (reversible) (R04859_REV)
   Acetate + 2 H+, proton + Sulfite + Cysteine + Thioredoxin disulfide -> Thiosulfate + Thioredoxin + O-Acetyl-L-serine  (chloroplast)
   Genes: ATYo_0_2G42170

48. cinnamyl-alcohol:NADP+ oxidoreductase (R03054)
   NADPH + H+, proton + Cinnamaldehyde -> NADP+ + Cinnamyl alcohol  (chloroplast)
   Note: Evidence and GPR from Uniprot or BRENDA

49. cinnamyl-alcohol:NADP+ oxidoreductase (reversible) (R03054_REV)
   NADP+ + Cinnamyl alcohol -> NADPH + H+, proton + Cinnamaldehyde  (chloroplast)
   Note: Evidence and GPR from Uniprot or BRENDA

50. beta-D-Glucose 6-phosphate ketol-isomerase (R03321), EC 5.3.1.9
   2 H+, proton + beta-D-glucose 6-phosphate -> D-Fructose 6-phosphate  (chloroplast)
   Genes: ATYo_0_4G31890

51. N,N-dimethylaniline,NADPH:oxygen oxidoreductase (N-oxide-forming) (R03344_EXP_1)
   NADPH + O2, oxygen + H+, proton + N,N-Dimethylaniline -> H2O, water + NADP+ + N,N-Dimethylaniline N-oxide  (chloroplast)
   Genes: ATYo_0_3G26050
   Note: Evidence and GPR from Uniprot or BRENDA

52. 5,10-Methenyltetrahydrofolate 5-hydrolase (decyclizing) (R01655), EC 3.5.4.9
   H2O, water + 5,10-Methenyltetrahydrofolate -> H+, proton + 10-Formyltetrahydrofolate  (chloroplast)
   Genes: ATYo_0_4G10660

53. N,N-dimethylaniline,NADPH:oxygen oxidoreductase (N-oxide-forming) (R03344_EXP_2)
   NADPH + O2, oxygen + H+, proton + N,N-Dimethylaniline -> H2O, water + NADP+ + N,N-Dimethylaniline N-oxide  (chloroplast)
   Genes: ATYo_0_4G23630
   Note: Evidence and GPR from Uniprot or BRENDA

54. 2-Carboxy-D-arabinitol-1-phosphate 1-phosphohydrolase (R04167)
   H2O, water + 2-Carboxy-D-arabinitol 1-phosphate -> Orthophosphate + 2 H+, proton + 2-Carboxy-D-arabinitol  (chloroplast)
   Genes: ATYo_0_5G29370

55. 2-Carboxy-D-arabinitol-1-phosphate 1-phosphohydrolase (reversible) (R04167_REV)
   Orthophosphate + 2 H+, proton + 2-Carboxy-D-arabinitol -> H2O, water + 2-Carboxy-D-arabinitol 1-phosphate  (chloroplast)
   Genes: ATYo_0_5G29370

56. 2-alpha-L-fucopyranosyl-beta-D-galactoside fucohydrolase (R04270)
   H2O, water + Methyl-2-alpha-L-fucopyranosyl-beta-D-galactoside -> L-Fucose + Methyl beta-D-galactoside  (chloroplast)
   Note: Evidence and GPR from Uniprot or BRENDA

57. rxn03005 (R04326)
   H2O, water + 5,10-Methenyltetrahydrofolate + 5-phosphoribosylglycineamide -> 2 H+, proton + 5,6,7,8-Tetrahydrofolate + 5-phosphoribosyl-formylglycinamide  (chloroplast)
   Genes: ATYo_0_1G38170
   Note: Imported from aragem model, gpr from Uniprot

58. ATP:adenylylsulfate 3'-phosphotransferase (R04928)
   Adenosine 5-triphosphate + H+, proton + Adenylyl selenate -> Adenosine 5-diphosphate + 3'-Phosphoadenylyl selenate  (chloroplast)
   Genes: ATYo_0_2G15440
   Note: Imported from aragem model, gpr from Uniprot

59. rxn11637 (R04940)
   NADPH + 3'-Phosphoadenylyl selenate -> NADP+ + Adenosine 3',5'-bisphosphate + H+, proton + Selenite  (chloroplast)
   Note: Evidence and GPR from Uniprot or BRENDA

60. Formyl-L-methionyl peptide amidohydrolase (reversible) (R05635_REV)
   Formate + H+, proton + Methionyl peptide -> H2O, water + Formyl-L-methionyl peptide  (chloroplast)
   Genes: ATYo_0_5G22400

61. Formyl-L-methionyl peptide amidohydrolase (R05635)
   H2O, water + Formyl-L-methionyl peptide -> Formate + H+, proton + Methionyl peptide  (chloroplast)
   Genes: ATYo_0_5G22400

62. 3-methylbutanol:NAD(P) oxidoreductase (reversible) (R05685_REV)
   NADH + H+, proton + 3-Methylbutanal -> 3-Methylbutanol + NAD+  (chloroplast)
   Genes: ATYo_0_1G32840
   Note: Evidence and GPR from Uniprot or BRENDA

63. 3-methylbutanol:NAD(P) oxidoreductase (R05685)
   3-Methylbutanol + NAD+ -> NADH + H+, proton + 3-Methylbutanal  (chloroplast)
   Genes: ATYo_0_1G32840
   Note: Evidence and GPR from Uniprot or BRENDA

64. 5,6-dihydro-5-fluorouracil:NADP+ 5-oxidoreductase (R08226)
   NADPH + H+, proton + 5-FU -> NADP+ + 5,6-Dihydro-5-fluorouracil  (chloroplast)
   Genes: ATYo_0_3G26940

65. 5,6-dihydro-5-fluorouracil:NADP+ 5-oxidoreductase (reversible) (R08226_REV)
   NADP+ + 5,6-Dihydro-5-fluorouracil -> NADPH + H+, proton + 5-FU  (chloroplast)
   Genes: ATYo_0_3G26940

66. 4-glutathionyl cyclophosphamide hydrolase (R08280_EXP_1)
   Glutathione + H+, proton + Aldophosphamide -> H2O, water + 4-Glutathionyl cyclophosphamide  (chloroplast)
   Genes: ATYo_0_2G46120
   Note: Imported from aragem model, gpr from Uniprot

67. glutathione: 5-HPETE oxidoreductase (reversible) (R07034_REV)
   H2O, water + Glutathione disulfide + 5(S)-HETE -> 2 Glutathione + 5(S)-HPETE  (chloroplast)
   Genes: ATYo_0_2G24260

68. glutathione: 5-HPETE oxidoreductase (R07034)
   2 Glutathione + 5(S)-HPETE -> H2O, water + Glutathione disulfide + 5(S)-HETE  (chloroplast)
   Genes: ATYo_0_2G24260

69. glutathione: 15-HPETE oxidoreductase (reversible) (R07035_REV)
   H2O, water + Glutathione disulfide + (15S)-15-Hydroxy-5,8,11-cis-13-trans-eicosatetraenoate -> 2 Glutathione + 15(S)-HPETE  (chloroplast)
   Genes: ATYo_0_2G24260

70. glutathione: 15-HPETE oxidoreductase (R07035)
   2 Glutathione + 15(S)-HPETE -> H2O, water + Glutathione disulfide + (15S)-15-Hydroxy-5,8,11-cis-13-trans-eicosatetraenoate  (chloroplast)
   Genes: ATYo_0_2G24260

71. fatty acylamide amidohydrolase (R09536)
   H2O, water + Anandamide -> Ethanolamine + Arachidonate  (chloroplast)
   Note: Evidence and GPR from Uniprot or BRENDA

72. O-acetyl-ADP-D-ribose carboxylesterase (R12391)
   H2O, water + O-Acetyl-ADP-ribose -> Acetate + H+, proton + ADP-ribose  (chloroplast)
   Note: Evidence and GPR from Uniprot or BRENDA

73. 4-glutathionyl cyclophosphamide hydrolase (R08280_EXP_2)
   Glutathione + H+, proton + Aldophosphamide -> H2O, water + 4-Glutathionyl cyclophosphamide  (chloroplast)
   Genes: ATYo_0_3G50120
   Note: Imported from aragem model, gpr from Uniprot

74. magnesium-protoporphyrin-IX 13-monomethyl ester,NADPH:oxygen oxidoreductase (hydroxylating) (R10068)
   3 NADPH + 3 O2, oxygen + 2 H+, proton + Magnesium protoporphyrin monomethyl ester -> 5 H2O, water + 3 NADP+ + Divinylprotochlorophyllide  (chloroplast)
   Genes: ATYo_0_3G51850
   Note: Imported from aragem model, gpr from Uniprot

75. L-glutamate:ferredoxin oxidoreductase (deaminating) (R10086_EXP_1), EC 1.4.7.1
   alpha-Ketoglutarate, 2-Oxoglutarate + 2 H+, proton + 2 Reduced ferredoxin + Ammonia -> H2O, water + Glutamate + 2 Oxidized ferredoxin  (chloroplast)
   Genes: ATYo_0_2G39660

76. L-glutamate:ferredoxin oxidoreductase (deaminating) (R10086_EXP_2), EC 1.4.7.1
   alpha-Ketoglutarate, 2-Oxoglutarate + 2 H+, proton + 2 Reduced ferredoxin + Ammonia -> H2O, water + Glutamate + 2 Oxidized ferredoxin  (chloroplast)
   Genes: ATYo_0_5G12970

77. L-glutamate:ferredoxin oxidoreductase (deaminating) (R10086_EXP_3), EC 1.4.7.1
   alpha-Ketoglutarate, 2-Oxoglutarate + 2 H+, proton + 2 Reduced ferredoxin + Ammonia -> H2O, water + Glutamate + 2 Oxidized ferredoxin  (chloroplast)
   Genes: ATYo_0_5G52280

78. tRNA (N6-dimethylallyladenosine):sulfur-donor,S-adenosyl-L-methionine C2-methylthiotransferase (reversible) (R10645_REV), EC 2.8.4.3
   NADP+ + L-Methionine + H+, proton + 5'-Deoxyadenosine + 2-Methylthio-N6-dimethylallyladenine in tRNA + Adenosylhomocysteine -> NADPH + tRNA containing 6-isopentenyladenosine + Sulfur donor + 2 S-Adenosylmethionine  (chloroplast)
   Genes: ATYo_0_4G43820

79. tRNA (N6-dimethylallyladenosine):sulfur-donor,S-adenosyl-L-methionine C2-methylthiotransferase (R10645), EC 2.8.4.3
   NADPH + tRNA containing 6-isopentenyladenosine + Sulfur donor + 2 S-Adenosylmethionine -> NADP+ + L-Methionine + H+, proton + 5'-Deoxyadenosine + 2-Methylthio-N6-dimethylallyladenine in tRNA + Adenosylhomocysteine  (chloroplast)
   Genes: ATYo_0_4G43820

80. (reversible) (R10646_REV), EC 2.8.4.3
   NADP+ + L-Methionine + 5'-Deoxyadenosine + 2-Thio-N6-dimethylallyladenine in tRNA -> NADPH + tRNA containing 6-isopentenyladenosine + Sulfur donor + S-Adenosylmethionine  (chloroplast)
   Genes: ATYo_0_4G43820

81. R10646, EC 2.8.4.3
   NADPH + tRNA containing 6-isopentenyladenosine + Sulfur donor + S-Adenosylmethionine -> NADP+ + L-Methionine + 5'-Deoxyadenosine + 2-Thio-N6-dimethylallyladenine in tRNA  (chloroplast)
   Genes: ATYo_0_4G43820

82. R10647, EC 2.8.4.3
   2-Thio-N6-dimethylallyladenine in tRNA + S-Adenosylmethionine -> H+, proton + 2-Methylthio-N6-dimethylallyladenine in tRNA + Adenosylhomocysteine  (chloroplast)
   Genes: ATYo_0_4G43820

83. (reversible) (R10647_REV), EC 2.8.4.3
   H+, proton + 2-Methylthio-N6-dimethylallyladenine in tRNA + Adenosylhomocysteine -> 2-Thio-N6-dimethylallyladenine in tRNA + S-Adenosylmethionine  (chloroplast)
   Genes: ATYo_0_4G43820

84. adomet-dependent methyltransferase (aMetMethTr), EC 2.1.1.-
   Tetrahydropteroyltri-L-glutamate + S-Adenosylmethionine -> H+, proton + 5-Methyltetrahydropteroyltri-L-glutamate + Adenosylhomocysteine  (chloroplast)
   Note: see doi.org/10.1074/jbc.M313250200

85. ATP:HCO3- phosphotransferase (R10948_EXP_1), EC 6.3.5.5
   Adenosine 5-triphosphate + 2 H+, proton + Bicarbonate -> Adenosine 5-diphosphate + Carboxyphosphate  (chloroplast)
   Genes: ATYo_0_1G36900

86. R10949_EXP_1, EC 6.3.5.5
   Carboxyphosphate + Ammonia -> Orthophosphate + 3 H+, proton + Carbamate  (chloroplast)
   Genes: ATYo_0_1G36900

87. ATP:HCO3- phosphotransferase (R10948_EXP_2), EC 6.3.5.5
   Adenosine 5-triphosphate + 2 H+, proton + Bicarbonate -> Adenosine 5-diphosphate + Carboxyphosphate  (chloroplast)
   Genes: ATYo_0_3G36730

88. R10949_EXP_2, EC 6.3.5.5
   Carboxyphosphate + Ammonia -> Orthophosphate + 3 H+, proton + Carbamate  (chloroplast)
   Genes: ATYo_0_3G36730

89. R11227
   O2, oxygen + 2 H+, proton + 2 Reduced ferredoxin + Pheophorbide a -> H2O, water + 2 Oxidized ferredoxin + Epoxypheophorbide a  (chloroplast)
   Genes: ATYo_0_3G40820
   Note: Imported from aragem model, gpr from Uniprot

90. adomet-dependent methyltransferase (reversible) (aMetMethTr_REV), EC 2.1.1.-
   H+, proton + 5-Methyltetrahydropteroyltri-L-glutamate + Adenosylhomocysteine -> Tetrahydropteroyltri-L-glutamate + S-Adenosylmethionine  (chloroplast)
   Note: see doi.org/10.1074/jbc.M313250200

91. L-cysteine:sulfur-acceptor sulfurtransferase (R11528), EC 2.8.1.7
   Cysteine + [Protein]-L-cysteine -> L-Alanine + [Protein]-S-sulfanyl-L-cysteine  (chloroplast)
   Genes: ATYo_0_1G17460

92. L-cysteine:sulfur-acceptor sulfurtransferase (reversible) (R11528_REV), EC 2.8.1.7
   L-Alanine + [Protein]-S-sulfanyl-L-cysteine -> Cysteine + [Protein]-L-cysteine  (chloroplast)
   Genes: ATYo_0_1G17460

93. [enzyme]-S-sulfanylcysteine:sulfur-acceptor sulfurtransferase (R11529), EC 2.8.1.7
   [Protein]-L-cysteine + [Enzyme]-S-sulfanylcysteine -> [Enzyme]-cysteine + [Protein]-S-sulfanyl-L-cysteine  (chloroplast)
   Genes: ATYo_0_1G17460

94. [enzyme]-S-sulfanylcysteine:sulfur-acceptor sulfurtransferase (reversible) (R11529_REV), EC 2.8.1.7
   [Enzyme]-cysteine + [Protein]-S-sulfanyl-L-cysteine -> [Protein]-L-cysteine + [Enzyme]-S-sulfanylcysteine  (chloroplast)
   Genes: ATYo_0_1G17460

95. 5,10-methylenetetrahydrofolate:NADP+ oxidoreductase (reversible) (R01220_REV), EC 1.5.1.5
   NADPH + 5,10-Methenyltetrahydrofolate -> NADP+ + 5,10-Methylenetetrahydrofolate  (chloroplast)
   Genes: ATYo_0_4G10660

96. 5,10-methylenetetrahydrofolate:NADP+ oxidoreductase (R01220), EC 1.5.1.5
   NADP+ + 5,10-Methylenetetrahydrofolate -> NADPH + 5,10-Methenyltetrahydrofolate  (chloroplast)
   Genes: ATYo_0_4G10660

97. 2-acetolactate methylmutase (R03052)
   2-Acetolactate -> 3-Hydroxy-3-methyl-2-oxobutanoic acid  (chloroplast)
   Note: Evidence and GPR from Uniprot or BRENDA

98. 4-coumaroyl-CoA:agmatine N4-coumaroyltransferase (R01617)
   Agmatine + p-Coumaroyl-CoA -> 4 H+, proton + p-Coumaroylagmatine + CoA  (chloroplast)
   Note: Evidence and GPR from Uniprot or BRENDA

99. 4-hydroxy-2-oxo-heptandioate succinate-semialdehyde-lyase (pyruvate-forming) (R01645)
   4-Hydroxy-2-oxo-heptanedioate -> Pyruvate + H+, proton + Succinate semialdehyde  (chloroplast)
   Note: Evidence and GPR from Uniprot or BRENDA

100. acetyl-CoA:kanamycin-B N6'-acetyltransferase (R01889)
   [FA0705] CoA 2:0 [Acetyl coenzyme A] + Kanamycin B -> N6'-Acetylkanamycin-B + CoA  (chloroplast)
   Note: Evidence and GPR from Uniprot or BRENDA

101. valine:(S)-3-methyl-2-oxopentanoate aminotransferase (R02200)
   L-Valine + (S)-3-Methyl-2-oxopentanoic acid -> H+, proton + L-Isoleucine + 3-Methyl-2-oxobutanoate  (chloroplast)
   Note: Evidence and GPR from Uniprot or BRENDA

102. (5Z,13E)-(15S)-9alpha,11alpha-epidioxy-15-hydroxyprosta-5,13- dienoate E-isomerase (R02265)
   Prostaglandin H2 -> Prostaglandin E2  (chloroplast)
   Note: Evidence and GPR from Uniprot or BRENDA

103. (5Z,13E)-(15S)-9alpha,11alpha-epidioxy-15-hydroxyprosta-5,13-thromboxane-A2-isomerase (R02268)
   Prostaglandin H2 -> Thromboxane A2  (chloroplast)
   Note: Evidence and GPR from Uniprot or BRENDA

104. benzoyl-CoA:anthranilate N-benzoyltransferase (R02453)
   Anthranilate + Benzoyl-CoA -> 3 H+, proton + N-Benzoylanthranilate + CoA  (chloroplast)
   Note: Evidence and GPR from Uniprot or BRENDA

105. 1-palmitoylglycerol-3-phosphate:NADP+ oxidoreductase (R03357)
   NADP+ + 1-Palmitoylglycerol 3-phosphate -> NADPH + H+, proton + Palmitoylglycerone phosphate  (chloroplast)
   Note: Evidence and GPR from Uniprot or BRENDA

106. UDPglucose:salicyl-alcohol beta-D-glucosyltransferase (R03558)
   UDP-Glucose + Salicyl alcohol -> Uridine diphosphate + H+, proton + Salicin  (chloroplast)
   Note: Evidence and GPR from Uniprot or BRENDA

107. UDPglucose:scopoletin O-beta-D-glucosyltransferase (R03594)
   UDP-Glucose + Scopoletin -> Uridine diphosphate + H+, proton + Scopolin  (chloroplast)
   Note: Evidence and GPR from Uniprot or BRENDA

108. 4a-hydroxytetrahydrobiopterin hydro-lyase (R04734)
   4a-Hydroxytetrahydrobiopterin -> H2O, water + Dihydrobiopterin  (chloroplast)
   Genes: ATYo_0_5G50000
   Note: Evidence and GPR from Uniprot or BRENDA

109. rxn03567 (R05395_EXP_1)
   cis-2,3-Dihydrodiol 1,1,1-trichloro-2,2-bis(4'-chlorophenyl)ethane + NAD+ -> NADH + H+, proton + 2,3-Dihydroxy-1,1,1-trichloro-2,2-bis(4'-chlorophenyl)ethane  (chloroplast)
   Genes: ATYo_0_1G12590
   Note: Imported from aragem model, gpr from Uniprot

110. rxn03567 (R05395_EXP_2)
   cis-2,3-Dihydrodiol 1,1,1-trichloro-2,2-bis(4'-chlorophenyl)ethane + NAD+ -> NADH + H+, proton + 2,3-Dihydroxy-1,1,1-trichloro-2,2-bis(4'-chlorophenyl)ethane  (chloroplast)
   Genes: ATYo_0_1G24740
   Note: Imported from aragem model, gpr from Uniprot

111. rxn03567 (R05395_EXP_3)
   cis-2,3-Dihydrodiol 1,1,1-trichloro-2,2-bis(4'-chlorophenyl)ethane + NAD+ -> NADH + H+, proton + 2,3-Dihydroxy-1,1,1-trichloro-2,2-bis(4'-chlorophenyl)ethane  (chloroplast)
   Genes: ATYo_0_1G32220
   Note: Imported from aragem model, gpr from Uniprot

112. rxn03567 (R05395_EXP_4)
   cis-2,3-Dihydrodiol 1,1,1-trichloro-2,2-bis(4'-chlorophenyl)ethane + NAD+ -> NADH + H+, proton + 2,3-Dihydroxy-1,1,1-trichloro-2,2-bis(4'-chlorophenyl)ethane  (chloroplast)
   Genes: ATYo_0_1G66890
   Note: Imported from aragem model, gpr from Uniprot

113. rxn03567 (R05395_EXP_5)
   cis-2,3-Dihydrodiol 1,1,1-trichloro-2,2-bis(4'-chlorophenyl)ethane + NAD+ -> NADH + H+, proton + 2,3-Dihydroxy-1,1,1-trichloro-2,2-bis(4'-chlorophenyl)ethane  (chloroplast)
   Genes: ATYo_0_2G13670
   Note: Imported from aragem model, gpr from Uniprot

114. rxn03567 (R05395_EXP_6)
   cis-2,3-Dihydrodiol 1,1,1-trichloro-2,2-bis(4'-chlorophenyl)ethane + NAD+ -> NADH + H+, proton + 2,3-Dihydroxy-1,1,1-trichloro-2,2-bis(4'-chlorophenyl)ethane  (chloroplast)
   Genes: ATYo_0_3G26940
   Note: Imported from aragem model, gpr from Uniprot

115. rxn03567 (R05395_EXP_7)
   cis-2,3-Dihydrodiol 1,1,1-trichloro-2,2-bis(4'-chlorophenyl)ethane + NAD+ -> NADH + H+, proton + 2,3-Dihydroxy-1,1,1-trichloro-2,2-bis(4'-chlorophenyl)ethane  (chloroplast)
   Genes: ATYo_0_4G34810
   Note: Imported from aragem model, gpr from Uniprot

116. rxn03567 (R05395_EXP_8)
   cis-2,3-Dihydrodiol 1,1,1-trichloro-2,2-bis(4'-chlorophenyl)ethane + NAD+ -> NADH + H+, proton + 2,3-Dihydroxy-1,1,1-trichloro-2,2-bis(4'-chlorophenyl)ethane  (chloroplast)
   Genes: ATYo_0_5G26240
   Note: Imported from aragem model, gpr from Uniprot

117. rxn03567 (R05395_EXP_9)
   cis-2,3-Dihydrodiol 1,1,1-trichloro-2,2-bis(4'-chlorophenyl)ethane + NAD+ -> NADH + H+, proton + 2,3-Dihydroxy-1,1,1-trichloro-2,2-bis(4'-chlorophenyl)ethane  (chloroplast)
   Genes: ATYo_0_5G53010
   Note: Imported from aragem model, gpr from Uniprot

118. rxn03568 (R05396_EXP_1)
   NADP+ + cis-2,3-Dihydrodiol 1,1,1-trichloro-2,2-bis(4'-chlorophenyl)ethane -> NADPH + H+, proton + 2,3-Dihydroxy-1,1,1-trichloro-2,2-bis(4'-chlorophenyl)ethane  (chloroplast)
   Genes: ATYo_0_1G12590
   Note: Imported from aragem model, gpr from Uniprot

119. rxn03568 (R05396_EXP_2)
   NADP+ + cis-2,3-Dihydrodiol 1,1,1-trichloro-2,2-bis(4'-chlorophenyl)ethane -> NADPH + H+, proton + 2,3-Dihydroxy-1,1,1-trichloro-2,2-bis(4'-chlorophenyl)ethane  (chloroplast)
   Genes: ATYo_0_1G24740
   Note: Imported from aragem model, gpr from Uniprot

120. rxn03568 (R05396_EXP_3)
   NADP+ + cis-2,3-Dihydrodiol 1,1,1-trichloro-2,2-bis(4'-chlorophenyl)ethane -> NADPH + H+, proton + 2,3-Dihydroxy-1,1,1-trichloro-2,2-bis(4'-chlorophenyl)ethane  (chloroplast)
   Genes: ATYo_0_1G32220
   Note: Imported from aragem model, gpr from Uniprot

121. rxn03568 (R05396_EXP_4)
   NADP+ + cis-2,3-Dihydrodiol 1,1,1-trichloro-2,2-bis(4'-chlorophenyl)ethane -> NADPH + H+, proton + 2,3-Dihydroxy-1,1,1-trichloro-2,2-bis(4'-chlorophenyl)ethane  (chloroplast)
   Genes: ATYo_0_1G66890
   Note: Imported from aragem model, gpr from Uniprot

122. rxn03568 (R05396_EXP_5)
   NADP+ + cis-2,3-Dihydrodiol 1,1,1-trichloro-2,2-bis(4'-chlorophenyl)ethane -> NADPH + H+, proton + 2,3-Dihydroxy-1,1,1-trichloro-2,2-bis(4'-chlorophenyl)ethane  (chloroplast)
   Genes: ATYo_0_2G13670
   Note: Imported from aragem model, gpr from Uniprot

123. rxn03568 (R05396_EXP_6)
   NADP+ + cis-2,3-Dihydrodiol 1,1,1-trichloro-2,2-bis(4'-chlorophenyl)ethane -> NADPH + H+, proton + 2,3-Dihydroxy-1,1,1-trichloro-2,2-bis(4'-chlorophenyl)ethane  (chloroplast)
   Genes: ATYo_0_3G26940
   Note: Imported from aragem model, gpr from Uniprot

124. rxn03568 (R05396_EXP_7)
   NADP+ + cis-2,3-Dihydrodiol 1,1,1-trichloro-2,2-bis(4'-chlorophenyl)ethane -> NADPH + H+, proton + 2,3-Dihydroxy-1,1,1-trichloro-2,2-bis(4'-chlorophenyl)ethane  (chloroplast)
   Genes: ATYo_0_4G34810
   Note: Imported from aragem model, gpr from Uniprot

125. rxn03568 (R05396_EXP_8)
   NADP+ + cis-2,3-Dihydrodiol 1,1,1-trichloro-2,2-bis(4'-chlorophenyl)ethane -> NADPH + H+, proton + 2,3-Dihydroxy-1,1,1-trichloro-2,2-bis(4'-chlorophenyl)ethane  (chloroplast)
   Genes: ATYo_0_5G26240
   Note: Imported from aragem model, gpr from Uniprot

126. rxn03568 (R05396_EXP_9)
   NADP+ + cis-2,3-Dihydrodiol 1,1,1-trichloro-2,2-bis(4'-chlorophenyl)ethane -> NADPH + H+, proton + 2,3-Dihydroxy-1,1,1-trichloro-2,2-bis(4'-chlorophenyl)ethane  (chloroplast)
   Genes: ATYo_0_5G53010
   Note: Imported from aragem model, gpr from Uniprot

127. R07510
   15-cis-Phytoene -> 9,9'-dicis-zeta-Carotene  (chloroplast)
   Genes: ATYo_0_4G26750
   Note: Imported from aragem model, gpr from Uniprot

128. geranylgeranyl-diphosphate:geranylgeranyl-diphosphate geranylgeranyltransferase (R07916)
   2 Geranylgeranyl_diphosphate -> 2 Diphosphate, Pyrophosphate + all-trans-Phytoene  (chloroplast)
   Genes: ATYo_0_5G24850
   Note: Imported from aragem model, gpr from Uniprot

129. rxn12008 (R05611_EXP_1)
   Diphosphate, Pyrophosphate + all-trans-Octaprenyl diphosphate -> [PR0101] Isopentenyl_diphosphate + all-trans-Heptaprenyl diphosphate  (chloroplast)
   Genes: ATYo_0_2G18440
   Note: Imported from aragem model, gpr from Uniprot

130. trans-hexaprenyltranstransferase (R05612_EXP_1)
   [PR0101] Isopentenyl_diphosphate + all-trans-Hexaprenyl diphosphate -> Diphosphate, Pyrophosphate + all-trans-Heptaprenyl diphosphate  (chloroplast)
   Genes: ATYo_0_2G18440
   Note: Imported from aragem model, gpr from Uniprot

131. rxn12008 (R05611_EXP_2)
   Diphosphate, Pyrophosphate + all-trans-Octaprenyl diphosphate -> [PR0101] Isopentenyl_diphosphate + all-trans-Heptaprenyl diphosphate  (chloroplast)
   Genes: ATYo_0_3G23570
   Note: Imported from aragem model, gpr from Uniprot

132. trans-hexaprenyltranstransferase (R05612_EXP_2)
   [PR0101] Isopentenyl_diphosphate + all-trans-Hexaprenyl diphosphate -> Diphosphate, Pyrophosphate + all-trans-Heptaprenyl diphosphate  (chloroplast)
   Genes: ATYo_0_3G23570
   Note: Imported from aragem model, gpr from Uniprot

133. rxn12008 (R05611_EXP_3)
   Diphosphate, Pyrophosphate + all-trans-Octaprenyl diphosphate -> [PR0101] Isopentenyl_diphosphate + all-trans-Heptaprenyl diphosphate  (chloroplast)
   Genes: ATYo_0_3G23610
   Note: Imported from aragem model, gpr from Uniprot

134. trans-hexaprenyltranstransferase (R05612_EXP_3)
   [PR0101] Isopentenyl_diphosphate + all-trans-Hexaprenyl diphosphate -> Diphosphate, Pyrophosphate + all-trans-Heptaprenyl diphosphate  (chloroplast)
   Genes: ATYo_0_3G23610
   Note: Imported from aragem model, gpr from Uniprot

135. rxn12008 (R05611_EXP_4)
   Diphosphate, Pyrophosphate + all-trans-Octaprenyl diphosphate -> [PR0101] Isopentenyl_diphosphate + all-trans-Heptaprenyl diphosphate  (chloroplast)
   Genes: ATYo_0_3G38990
   Note: Imported from aragem model, gpr from Uniprot

136. trans-hexaprenyltranstransferase (R05612_EXP_4)
   [PR0101] Isopentenyl_diphosphate + all-trans-Hexaprenyl diphosphate -> Diphosphate, Pyrophosphate + all-trans-Heptaprenyl diphosphate  (chloroplast)
   Genes: ATYo_0_3G38990
   Note: Imported from aragem model, gpr from Uniprot